Pathway: Microbial metabolism in diverse environments - Thermobifida fusca (part 2 of 2)
KEGG pathway tfu01120
Organism: Thermobifida fusca (Prokaryotes > Bacteria > Actinomycetota > Thermobifida)
The steps and any description are KEGG's general ones. This genome's genes are matched to them by orthology.

## Further reactions
  Phosphoenolpyruvate <=> Enolpyruvoyl-2-diphospho-5'-guanosine. Phosphoenolpyruvate + GTP <=> Enolpyruvoyl-2-diphospho-5'-guanosine + Diphosphate (R12646, EC 2.7.7.105). Catalysed by 2-phospho-L-lactate/phosphoenolpyruvate guanylyltransferase: Tfu_0629.
  Enolpyruvoyl-2-diphospho-5'-guanosine + 7,8-Didemethyl-8-hydroxy-5-deazariboflavin <=> Dehydro coenzyme F420-0. Enolpyruvoyl-2-diphospho-5'-guanosine + 7,8-Didemethyl-8-hydroxy-5-deazariboflavin <=> GMP + Dehydro coenzyme F420-0 (R12648, EC 2.7.8.28). Catalysed by LPPG:FO 2-phospho-L-lactate transferase: Tfu_2517.
  Dehydro coenzyme F420-0 <=> Coenzyme F420-0. Coenzyme F420-0 + FMN <=> Dehydro coenzyme F420-0 + Reduced FMN (R12720, EC 1.3.8.17). Catalysed by dehydro coenzyme F420 reductase / coenzyme F420-0:L-glutamate ligase / coenzyme F420-1:gamma-L-glutamate ligase: Tfu_2518.
  Pyruvate <=> Acetyl-CoA. Pyruvate + CoA + NAD+ <=> Acetyl-CoA + CO2 + NADH + H+ (R00209, EC 1.2.1.104). Catalysed by pyruvate dehydrogenase E1 component subunit alpha: Tfu_3049; pyruvate dehydrogenase E1 component subunit beta: Tfu_3050; dihydrolipoyl dehydrogenase: Tfu_0994; pyruvate dehydrogenase E2 component (dihydrolipoyllysine-residue acetyltransferase): Tfu_0993, Tfu_3051.
  Succinate semialdehyde <=> Succinate. Succinate semialdehyde + NAD+ + H2O <=> Succinate + NADH + H+ (R00713, EC 1.2.1.16). Catalysed by succinate-semialdehyde dehydrogenase / glutarate-semialdehyde dehydrogenase: Tfu_2590, Tfu_2949.
  Succinate semialdehyde <=> Succinate. Succinate semialdehyde + NADP+ + H2O <=> Succinate + NADPH + H+ (R00714, EC 1.2.1.16, 1.2.1.79). Catalysed by succinate-semialdehyde dehydrogenase / glutarate-semialdehyde dehydrogenase: Tfu_2590, Tfu_2949.
  (S)-3-Hydroxybutanoyl-CoA <=> Acetoacetyl-CoA. (S)-3-Hydroxybutanoyl-CoA + NADP+ <=> Acetoacetyl-CoA + NADPH + H+ (R01976, EC 1.1.1.157). Catalysed by 3-hydroxybutyryl-CoA dehydrogenase: Tfu_2399.
  Oxaloacetate <=> Phosphoenolpyruvate. GTP + Oxaloacetate <=> GDP + Phosphoenolpyruvate + CO2 (R00431, EC 4.1.1.32). Catalysed by phosphoenolpyruvate carboxykinase (GTP): Tfu_0083.
  Oxaloacetate <=> Phosphoenolpyruvate. ITP + Oxaloacetate <=> IDP + Phosphoenolpyruvate + CO2 (R00726, EC 4.1.1.32). Catalysed by phosphoenolpyruvate carboxykinase (GTP): Tfu_0083.
  Adipate semialdehyde <=> Adipate. Adipate semialdehyde + NADP+ + H2O <=> Adipate + NADPH + H+ (R05099, EC 1.2.1.4). Catalysed by NADP-dependent aldehyde dehydrogenase: Tfu_1706.
  L-Glutamate <=> L-Glutamine. 2 L-Glutamate + NADP+ <=> L-Glutamine + 2-Oxoglutarate + NADPH + H+ (R00114, EC 1.4.1.13). Catalysed by glutamate synthase (NADPH) large chain: Tfu_1173; glutamate synthase (NADPH) small chain: Tfu_1174.
  L-Glutamate <=> 2-Oxoglutarate. L-Glutamate + NAD+ + H2O <=> 2-Oxoglutarate + Ammonia + NADH + H+ (R00243, EC 1.4.1.2). Catalysed by glutamate dehydrogenase: Tfu_2481.
  2-Oxoglutarate <=> Succinyl-CoA. 2-Oxoglutarate + CoA + NAD+ <=> Succinyl-CoA + CO2 + NADH + H+ (R08549, EC 1.2.1.105). Catalysed by dihydrolipoyl dehydrogenase: Tfu_0994; multifunctional 2-oxoglutarate metabolism enzyme: Tfu_0566.
  4-Aminobutanoate <=> Succinate semialdehyde. 4-Aminobutanoate + 2-Oxoglutarate <=> Succinate semialdehyde + L-Glutamate (R01648, EC 2.6.1.19). Catalysed by 4-aminobutyrate aminotransferase: Tfu_0686; 4-aminobutyrate aminotransferase / (S)-3-amino-2-methylpropionate transaminase / 5-aminovalerate transaminase: Tfu_0690.
  L-Glutamate <=> L-Glutamyl-tRNA(Glu). tRNA(Glu) + L-Glutamate + ATP <=> L-Glutamyl-tRNA(Glu) + Diphosphate + AMP (R05578, EC 6.1.1.17). Catalysed by glutamyl-tRNA synthetase: Tfu_0623.
  L-Glutamyl-tRNA(Glu) <=> (S)-4-Amino-5-oxopentanoate. L-Glutamyl-tRNA(Glu) + NADPH + H+ <=> (S)-4-Amino-5-oxopentanoate + tRNA(Glu) + NADP+ (R04109, EC 1.2.1.70). Catalysed by glutamyl-tRNA reductase: Tfu_2733.
  (S)-4-Amino-5-oxopentanoate <=> 5-Aminolevulinate. 5-Aminolevulinate <=> (S)-4-Amino-5-oxopentanoate (R02272, EC 5.4.3.8). Catalysed by glutamate-1-semialdehyde 2,1-aminomutase: Tfu_2726.
  5-Aminolevulinate <=> Porphobilinogen. 2 5-Aminolevulinate <=> Porphobilinogen + 2 H2O (R00036, EC 4.2.1.24). Catalysed by porphobilinogen synthase: Tfu_2730.
  Porphobilinogen <=> Hydroxymethylbilane. 4 Porphobilinogen + H2O <=> Hydroxymethylbilane + 4 Ammonia (R00084, EC 2.5.1.61). Catalysed by hydroxymethylbilane synthase: Tfu_2732.
  Hydroxymethylbilane <=> Uroporphyrinogen III. Hydroxymethylbilane <=> Uroporphyrinogen III + H2O (R03165, EC 4.2.1.75). Catalysed by uroporphyrinogen III methyltransferase / synthase: Tfu_2731.
  Uroporphyrinogen III <=> Precorrin 2. 2 S-Adenosyl-L-methionine + Uroporphyrinogen III <=> 2 S-Adenosyl-L-homocysteine + Precorrin 2 (R03194, EC 2.1.1.107). Catalysed by uroporphyrin-III C-methyltransferase / precorrin-2 dehydrogenase / sirohydrochlorin ferrochelatase: Tfu_2221; uroporphyrinogen III methyltransferase / synthase: Tfu_2731.
  Precorrin 2 <=> Sirohydrochlorin. Precorrin 2 + NAD+ <=> Sirohydrochlorin + NADH + H+ (R03947, EC 1.3.1.76). Catalysed by uroporphyrin-III C-methyltransferase / precorrin-2 dehydrogenase / sirohydrochlorin ferrochelatase: Tfu_2221.
  Isocitrate <=> Glyoxylate. Isocitrate <=> Succinate + Glyoxylate (R00479, EC 4.1.3.1). Catalysed by isocitrate/methylisocitrate lyase: Tfu_1377.
  3-Phospho-D-glycerate <=> 3-Phosphonooxypyruvate. 3-Phospho-D-glycerate + NAD+ <=> 3-Phosphonooxypyruvate + NADH + H+ (R01513, EC 1.1.1.95). Catalysed by D-3-phosphoglycerate dehydrogenase / 2-oxoglutarate reductase: Tfu_0614.
  D-Fructose 6-phosphate <=> D-Erythrose 4-phosphate. D-Fructose 6-phosphate + Orthophosphate <=> Acetyl phosphate + D-Erythrose 4-phosphate + H2O (R00761, EC 4.1.2.22). Catalysed by xylulose-5-phosphate/fructose-6-phosphate phosphoketolase: Tfu_2970.
  D-Fructose 6-phosphate <=> D-Fructose 1,6-bisphosphate. Diphosphate + D-Fructose 6-phosphate <=> Orthophosphate + D-Fructose 1,6-bisphosphate (R00764, EC 2.7.1.90). Catalysed by ATP-dependent phosphofructokinase / diphosphate-dependent phosphofructokinase: Tfu_1037.
  D-Ribose 5-phosphate <=> 5-Phospho-alpha-D-ribose 1-diphosphate. ATP + D-Ribose 5-phosphate <=> AMP + 5-Phospho-alpha-D-ribose 1-diphosphate (R01049, EC 2.7.6.1). Catalysed by ribose-phosphate pyrophosphokinase: Tfu_0415.
  L-Serine <=> 5,10-Methylenetetrahydromethanopterin. L-Serine + 5,6,7,8-Tetrahydromethanopterin <=> 5,10-Methylenetetrahydromethanopterin + Glycine + H2O (R09099, EC 2.1.2.1). Catalysed by glycine hydroxymethyltransferase: Tfu_2353.
  2-Phospho-D-glycerate <=> 3-Phospho-D-glycerate (R01518, EC 5.4.2.11). Catalysed by 2,3-bisphosphoglycerate-dependent phosphoglycerate mutase: Tfu_2911.
  alpha-D-Glucose 6-phosphate <=> beta-D-Fructose 6-phosphate (R02740, EC 5.3.1.9). Catalysed by glucose-6-phosphate isomerase: Tfu_2004; glucose/mannose-6-phosphate isomerase: Tfu_2508.
  Formaldehyde <=> Formate. Formaldehyde + NAD+ + H2O <=> Formate + NADH + H+ (R00604, EC 1.2.1.46). Catalysed by glutathione-independent formaldehyde dehydrogenase: Tfu_3025.
  S-(Hydroxymethyl)glutathione <=> S-Formylglutathione. S-(Hydroxymethyl)glutathione + NAD+ <=> S-Formylglutathione + NADH + H+ (R06983, EC 1.1.1.284). Catalysed by S-(hydroxymethyl)glutathione dehydrogenase / alcohol dehydrogenase: Tfu_1270, Tfu_1775.
  D-Gluconic acid <=> 6-Phospho-D-gluconate. ATP + D-Gluconic acid <=> ADP + 6-Phospho-D-gluconate (R01737, EC 2.7.1.12). Catalysed by gluconokinase: Tfu_2114.
  2-Dehydro-3-deoxy-D-gluconate <=> (4S)-4,6-Dihydroxy-2,5-dioxohexanoate. 2-Dehydro-3-deoxy-D-gluconate + NAD+ <=> (4S)-4,6-Dihydroxy-2,5-dioxohexanoate + NADH + H+ (R01542, EC 1.1.1.127). Catalysed by 2-dehydro-3-deoxy-D-gluconate 5-dehydrogenase: Tfu_1298.
  L-Aspartate 4-semialdehyde <=> (2S,4S)-4-Hydroxy-2,3,4,5-tetrahydrodipicolinate. L-Aspartate 4-semialdehyde + Pyruvate <=> (2S,4S)-4-Hydroxy-2,3,4,5-tetrahydrodipicolinate + H2O (R10147, EC 4.3.3.7). Catalysed by 4-hydroxy-tetrahydrodipicolinate synthase: Tfu_0791, Tfu_1715.
  3-Oxopimeloyl-CoA <=> Glutaryl-CoA. 3-Oxopimeloyl-CoA + CoA <=> Glutaryl-CoA + Acetyl-CoA (R05586, EC 2.3.1.16). Catalysed by acetyl-CoA acyltransferase: Tfu_0253, Tfu_1278, Tfu_1903.
  (S)-Allantoin <=> Allantoate. (S)-Allantoin + H2O <=> Allantoate (R02425, EC 3.5.2.5). Catalysed by allantoinase: Tfu_0962.
  Ammonia <=> L-Glutamine. ATP + L-Glutamate + Ammonia <=> ADP + Orthophosphate + L-Glutamine (R00253, EC 6.3.1.2). Catalysed by glutamine synthetase: Tfu_0982, Tfu_0988.
  Acrylic acid <=> Acrylamide. Acrylic acid + Ammonia <=> Acrylamide + H2O (R05551, EC 3.5.1.4). Catalysed by amidase: Tfu_1572, Tfu_2207.
  3'-Phosphoadenylyl sulfate <=> Adenylyl sulfate. 3'-Phosphoadenylyl sulfate + H2O <=> Adenylyl sulfate + Orthophosphate (R00508, EC 3.1.3.7). Catalysed by 3'(2'), 5'-bisphosphate nucleotidase: Tfu_0418.
  O-Succinyl-L-homoserine + Hydrogen sulfide <=> L-Homocysteine + Succinate (R01288, EC 2.5.1.48). Catalysed by cystathionine gamma-synthase: Tfu_0440.
  Thiosulfate <=> Sulfite. Thiosulfate + Cyanide ion <=> Sulfite + Thiocyanate (R01931, EC 2.8.1.1). Catalysed by thiosulfate/3-mercaptopyruvate sulfurtransferase: Tfu_0354, Tfu_2719.
  D-Glucose 1-phosphate <=> UDP-glucose. UTP + D-Glucose 1-phosphate <=> Diphosphate + UDP-glucose (R00289, EC 2.7.7.9). Catalysed by UTP--glucose-1-phosphate uridylyltransferase: Tfu_0373.
  UDP-glucose <=> UDP-glucuronate. UDP-glucose + H2O + 2 NAD+ <=> UDP-glucuronate + 2 NADH + 2 H+ (R00286, EC 1.1.1.22). Catalysed by UDPglucose 6-dehydrogenase: Tfu_2544.
  O-Phospho-L-serine <=> L-Serine. O-Phospho-L-serine + H2O <=> L-Serine + Orthophosphate (R00582, EC 3.1.3.3). Catalysed by phosphoserine phosphatase: Tfu_0136.
  Ethanol <=> Acetaldehyde. Ethanol + NAD+ <=> Acetaldehyde + NADH + H+ (R00754, EC 1.1.1.1). Catalysed by S-(hydroxymethyl)glutathione dehydrogenase / alcohol dehydrogenase: Tfu_1270, Tfu_1775; alcohol dehydrogenase, propanol-preferring: Tfu_1489, Tfu_2771.
  D-Fructose 1-phosphate <=> Glycerone phosphate. D-Fructose 1-phosphate <=> Glycerone phosphate + D-Glyceraldehyde (R02568, EC 4.1.2.13). Catalysed by fructose-bisphosphate aldolase, class II: Tfu_3010.
  alpha-D-Glucose <=> beta-D-Glucose (R01602, EC 5.1.3.3). Catalysed by aldose 1-epimerase: Tfu_1083.
  beta-D-Glucose <=> beta-D-Glucose 6-phosphate. ATP + beta-D-Glucose <=> ADP + beta-D-Glucose 6-phosphate (R01600, EC 2.7.1.2). Catalysed by glucokinase: Tfu_0273, Tfu_1033.
  beta-D-Glucose <=> beta-D-Glucose 6-phosphate. Polyphosphate + beta-D-Glucose <=> Polyphosphate + beta-D-Glucose 6-phosphate (R02187, EC 2.7.1.63). Catalysed by polyphosphate glucokinase: Tfu_1811.
  alpha-D-Glucose <=> alpha-D-Glucose 6-phosphate. ATP + alpha-D-Glucose <=> ADP + alpha-D-Glucose 6-phosphate (R01786, EC 2.7.1.2). Catalysed by glucokinase: Tfu_0273, Tfu_1033.
  alpha-D-Glucose <=> alpha-D-Glucose 6-phosphate. Polyphosphate + alpha-D-Glucose <=> Polyphosphate + alpha-D-Glucose 6-phosphate (R02189, EC 2.7.1.63). Catalysed by polyphosphate glucokinase: Tfu_1811.
  Benzoyl phosphate <=> Benzoate. Benzoyl phosphate + H2O <=> Benzoate + Orthophosphate (R01421, EC 3.6.1.7). Catalysed by acylphosphatase: Tfu_0653.
  Cholesterol <=> Cholest-4-en-3-one. Cholesterol + Oxygen <=> Cholest-4-en-3-one + Hydrogen peroxide (R01459, EC 1.1.3.6). Catalysed by cholesterol oxidase: Tfu_2332.
  Delta4-Dafachronic acid <=> (25S)-3-Oxocholest-4-en-26-oyl-CoA. ATP + Delta4-Dafachronic acid + CoA <=> AMP + Diphosphate + (25S)-3-Oxocholest-4-en-26-oyl-CoA (R10770, EC 6.2.1.42). Catalysed by 3-oxocholest-4-en-26-oate---CoA ligase: Tfu_2248.
  (25R)-3-Oxocholest-4-en-26-oate <=> (25R)-3-Oxocholest-4-en-26-oyl-CoA. (25R)-3-Oxocholest-4-en-26-oate + ATP + CoA <=> (25R)-3-Oxocholest-4-en-26-oyl-CoA + AMP + Diphosphate (R13461, EC 6.2.1.42). Catalysed by 3-oxocholest-4-en-26-oate---CoA ligase: Tfu_2248.
  Pyridoxamine <=> Pyridoxal. Pyridoxamine + H2O + Oxygen <=> Pyridoxal + Ammonia + Hydrogen peroxide (R01710, EC 1.4.3.5). Catalysed by pyridoxamine 5'-phosphate oxidase: Tfu_0248.
  Pyridoxine <=> Pyridoxal. Pyridoxine + Oxygen <=> Pyridoxal + Hydrogen peroxide (R01711, EC 1.4.3.5). Catalysed by pyridoxamine 5'-phosphate oxidase: Tfu_0248.
  L-Homoserine <=> O-Phospho-L-homoserine. ATP + L-Homoserine <=> ADP + O-Phospho-L-homoserine (R01771, EC 2.7.1.39). Catalysed by homoserine kinase: Tfu_2422.
  O-Phospho-L-homoserine <=> L-Threonine. O-Phospho-L-homoserine + H2O <=> L-Threonine + Orthophosphate (R01466, EC 4.2.3.1). Catalysed by threonine synthase: Tfu_0226, Tfu_2423.
  L-Homoserine <=> L-Aspartate 4-semialdehyde. L-Homoserine + NAD+ <=> L-Aspartate 4-semialdehyde + NADH + H+ (R01773, EC 1.1.1.3). Catalysed by homoserine dehydrogenase: Tfu_2424.
  L-Homoserine <=> L-Aspartate 4-semialdehyde. L-Homoserine + NADP+ <=> L-Aspartate 4-semialdehyde + NADPH + H+ (R01775, EC 1.1.1.3). Catalysed by homoserine dehydrogenase: Tfu_2424.
  L-Homoserine <=> O-Succinyl-L-homoserine. Succinyl-CoA + L-Homoserine <=> CoA + O-Succinyl-L-homoserine (R01777, EC 2.3.1.46). Catalysed by homoserine O-acetyltransferase/O-succinyltransferase: Tfu_2822.
  Pectate <=> 4-(4-Deoxy-alpha-D-gluc-4-enuronosyl)-D-galacturonate. Pectate <=> 4-(4-Deoxy-alpha-D-gluc-4-enuronosyl)-D-galacturonate + Pectate (R02361, EC 4.2.2.2). Catalysed by pectate lyase: Tfu_0153, Tfu_2168.
  N-Succinyl-LL-2,6-diaminoheptanedioate <=> LL-2,6-Diaminoheptanedioate. N-Succinyl-LL-2,6-diaminoheptanedioate + H2O <=> Succinate + LL-2,6-Diaminoheptanedioate (R02734, EC 3.5.1.18). Catalysed by succinyl-diaminopimelate desuccinylase: Tfu_0495.
  LL-2,6-Diaminoheptanedioate <=> meso-2,6-Diaminoheptanedioate (R02735, EC 5.1.1.7). Catalysed by diaminopimelate epimerase: Tfu_0816.
  meso-2,6-Diaminoheptanedioate <=> L-Lysine. meso-2,6-Diaminoheptanedioate <=> L-Lysine + CO2 (R00451, EC 4.1.1.20). Catalysed by diaminopimelate decarboxylase: Tfu_2425.
  D-Allose 6-phosphate <=> D-Allulose 6-phosphate (R09030, EC 5.3.1.6). Catalysed by ribose 5-phosphate isomerase B: Tfu_2202.
  7-Methyl-3-oxo-6-octenoyl-CoA <=> 5-Methylhex-4-enoyl-CoA + Acetyl-CoA. 7-Methyl-3-oxo-6-octenoyl-CoA + CoA <=> 5-Methylhex-4-enoyl-CoA + Acetyl-CoA (R08091, EC 2.3.1.16). Catalysed by acetyl-CoA acyltransferase: Tfu_0253, Tfu_1278, Tfu_1903.
  (2E)-5-Methylhexa-2,4-dienoyl-CoA <=> 3-Hydroxy-5-methylhex-4-enoyl-CoA. (2E)-5-Methylhexa-2,4-dienoyl-CoA + H2O <=> 3-Hydroxy-5-methylhex-4-enoyl-CoA (R08093, EC 4.2.1.17). Catalysed by enoyl-CoA hydratase: Tfu_0067, Tfu_0590.
  5-Methyl-3-oxo-4-hexenoyl-CoA <=> 3-Methylcrotonyl-CoA. 5-Methyl-3-oxo-4-hexenoyl-CoA + CoA <=> 3-Methylcrotonyl-CoA + Acetyl-CoA (R08095, EC 2.3.1.16). Catalysed by acetyl-CoA acyltransferase: Tfu_0253, Tfu_1278, Tfu_1903.
  O-Phospho-L-serine <=> 3-Phosphonooxypyruvate. O-Phospho-L-serine + 2-Oxoglutarate <=> 3-Phosphonooxypyruvate + L-Glutamate (R04173, EC 2.6.1.52). Catalysed by phosphoserine aminotransferase: Tfu_0246.
  2,3,4,5-Tetrahydrodipicolinate <=> (2S,4S)-4-Hydroxy-2,3,4,5-tetrahydrodipicolinate. 2,3,4,5-Tetrahydrodipicolinate + NAD+ + H2O <=> (2S,4S)-4-Hydroxy-2,3,4,5-tetrahydrodipicolinate + NADH + H+ (R04198, EC 1.17.1.8). Catalysed by 4-hydroxy-tetrahydrodipicolinate reductase: Tfu_0786.
  2,3,4,5-Tetrahydrodipicolinate <=> (2S,4S)-4-Hydroxy-2,3,4,5-tetrahydrodipicolinate. 2,3,4,5-Tetrahydrodipicolinate + NADP+ + H2O <=> (2S,4S)-4-Hydroxy-2,3,4,5-tetrahydrodipicolinate + NADPH + H+ (R04199, EC 1.17.1.8). Catalysed by 4-hydroxy-tetrahydrodipicolinate reductase: Tfu_0786.
  2,3,4,5-Tetrahydrodipicolinate <=> N-Succinyl-2-L-amino-6-oxoheptanedioate. Succinyl-CoA + 2,3,4,5-Tetrahydrodipicolinate + H2O <=> CoA + N-Succinyl-2-L-amino-6-oxoheptanedioate (R04365, EC 2.3.1.117). Catalysed by 2,3,4,5-tetrahydropyridine-2,6-dicarboxylate N-succinyltransferase: Tfu_0494.
  N-Succinyl-LL-2,6-diaminoheptanedioate <=> N-Succinyl-2-L-amino-6-oxoheptanedioate. N-Succinyl-LL-2,6-diaminoheptanedioate + 2-Oxoglutarate <=> N-Succinyl-2-L-amino-6-oxoheptanedioate + L-Glutamate (R04475, EC 2.6.1.17). Catalysed by acetylornithine/N-succinyldiaminopimelate aminotransferase: Tfu_2054; N-succinyldiaminopimelate aminotransferase: Tfu_0568.
  Chloroacetaldehyde <=> Chloroacetic acid. Chloroacetaldehyde + NAD+ + H2O <=> Chloroacetic acid + NADH + H+ (R05286, EC 1.2.1.3). Catalysed by aldehyde dehydrogenase (NAD+): Tfu_1471, Tfu_1776.
  trans-3-Chloro-2-propene-1-ol <=> trans-3-Chloroallyl aldehyde. trans-3-Chloro-2-propene-1-ol + NAD+ <=> trans-3-Chloroallyl aldehyde + NADH + H+ (R05233, EC 1.1.1.1). Catalysed by S-(hydroxymethyl)glutathione dehydrogenase / alcohol dehydrogenase: Tfu_1270, Tfu_1775; alcohol dehydrogenase, propanol-preferring: Tfu_1489, Tfu_2771.
  trans-3-Chloroallyl aldehyde <=> trans-3-Chloroacrylic acid. trans-3-Chloroallyl aldehyde + H2O <=> trans-3-Chloroacrylic acid + 2 H+ (R05237, EC 1.2.1.3). Catalysed by aldehyde dehydrogenase (NAD+): Tfu_1471, Tfu_1776.
  cis-3-Chloro-2-propene-1-ol <=> cis-3-Chloroallyl aldehyde. cis-3-Chloro-2-propene-1-ol + NAD+ <=> cis-3-Chloroallyl aldehyde + NADH + H+ (R05234, EC 1.1.1.1). Catalysed by S-(hydroxymethyl)glutathione dehydrogenase / alcohol dehydrogenase: Tfu_1270, Tfu_1775; alcohol dehydrogenase, propanol-preferring: Tfu_1489, Tfu_2771.
  cis-3-Chloroallyl aldehyde <=> cis-3-Chloroacrylic acid. cis-3-Chloroallyl aldehyde + H2O <=> cis-3-Chloroacrylic acid + 2 H+ (R05238, EC 1.2.1.3). Catalysed by aldehyde dehydrogenase (NAD+): Tfu_1471, Tfu_1776.
  Benzoylacetyl-CoA <=> Benzoyl-CoA. Benzoylacetyl-CoA + CoA <=> Benzoyl-CoA + Acetyl-CoA (R05506, EC 2.3.1.16). Catalysed by acetyl-CoA acyltransferase: Tfu_0253, Tfu_1278, Tfu_1903.
  Phenylpropanoate <=> cis-3-(Carboxy-ethyl)-3,5-cyclo-hexadiene-1,2-diol. Phenylpropanoate + Oxygen + NADH + H+ <=> cis-3-(Carboxy-ethyl)-3,5-cyclo-hexadiene-1,2-diol + NAD+ (R06782, EC 1.14.12.19). Catalysed by 3-phenylpropionate/trans-cinnamate dioxygenase ferredoxin reductase component: Tfu_1273; 3-phenylpropionate/trans-cinnamate dioxygenase ferredoxin component: Tfu_1985.
  1-Hydroxymethylnaphthalene <=> 1-Naphthaldehyde. 1-Hydroxymethylnaphthalene + NAD+ <=> 1-Naphthaldehyde + NADH + H+ (R06917, EC 1.1.1.1). Catalysed by S-(hydroxymethyl)glutathione dehydrogenase / alcohol dehydrogenase: Tfu_1270, Tfu_1775; alcohol dehydrogenase, propanol-preferring: Tfu_1489, Tfu_2771.
  (2-Naphthyl)methanol <=> 2-Naphthaldehyde. (2-Naphthyl)methanol + NAD+ <=> 2-Naphthaldehyde + NADH + H+ (R06927, EC 1.1.1.1). Catalysed by S-(hydroxymethyl)glutathione dehydrogenase / alcohol dehydrogenase: Tfu_1270, Tfu_1775; alcohol dehydrogenase, propanol-preferring: Tfu_1489, Tfu_2771.
  2-Phenylacetamide <=> Phenylacetic acid. 2-Phenylacetamide + H2O <=> Phenylacetic acid + Ammonia (R02540, EC 3.5.1.4). Catalysed by amidase: Tfu_1572, Tfu_2207.
  Benzamide <=> Benzoate. Benzamide + H2O <=> Benzoate + Ammonia (R05590, EC 3.5.1.4). Catalysed by amidase: Tfu_1572, Tfu_2207.
  Methanesulfonic acid <=> Sulfite. Methanesulfonic acid + Reduced FMN + Oxygen <=> FMN + Sulfite + H2O + Formaldehyde (R10206, EC 1.14.14.34, 1.14.14.5). Catalysed by FMN reductase: Tfu_1328, Tfu_1499, Tfu_1931, Tfu_2472; alkanesulfonate monooxygenase: Tfu_1500, Tfu_1502.
  3,24-Dioxocholest-4-en-26-oyl-CoA <=> 3-Oxochol-4-en-24-oyl-CoA. 3,24-Dioxocholest-4-en-26-oyl-CoA + CoA <=> 3-Oxochol-4-en-24-oyl-CoA + Propanoyl-CoA (R13467, EC 2.3.1.16). Catalysed by acetyl-CoA acyltransferase: Tfu_0253, Tfu_1278, Tfu_1903.
  3,22-Dioxochol-4-en-24-oyl-CoA <=> 3-Oxopregnene-20-carboxyl-CoA. 3,22-Dioxochol-4-en-24-oyl-CoA + CoA <=> 3-Oxopregnene-20-carboxyl-CoA + Acetyl-CoA (R13471, EC 2.3.1.16). Catalysed by acetyl-CoA acyltransferase: Tfu_0253, Tfu_1278, Tfu_1903.
  (2E)-3-[(3aS,4S,5R,7aS)-5-Hydroxy-7a-methyl-1-oxooctahydro-1H-inden-4-yl]prop-2-enoyl-CoA <=> 3-[(3aS,4S,5R,7aS)-5-Hydroxy-7a-methyl-1-oxooctahydro-1H-inden-4-yl]-3-hydroxypropanoyl-CoA. (2E)-3-[(3aS,4S,5R,7aS)-5-Hydroxy-7a-methyl-1-oxooctahydro-1H-inden-4-yl]prop-2-enoyl-CoA + H2O <=> 3-[(3aS,4S,5R,7aS)-5-Hydroxy-7a-methyl-1-oxooctahydro-1H-inden-4-yl]-3-hydroxypropanoyl-CoA (R13477, EC 4.2.1.-). Catalysed by enoyl-CoA hydratase: Tfu_0958.
  3-[(3aS,4S,5R,7aS)-5-Hydroxy-7a-methyl-1-oxooctahydro-1H-inden-4-yl]-3-oxopropanoyl-CoA <=> (3aS,4S,5R,7aS)-5-Hydroxy-7a-methyl-1-oxooctahydro-1H-indene-4-carboxyl-CoA + Acetyl-CoA. 3-[(3aS,4S,5R,7aS)-5-Hydroxy-7a-methyl-1-oxooctahydro-1H-inden-4-yl]-3-oxopropanoyl-CoA + CoA <=> (3aS,4S,5R,7aS)-5-Hydroxy-7a-methyl-1-oxooctahydro-1H-indene-4-carboxyl-CoA + Acetyl-CoA (R13479, EC 2.3.1.16). Catalysed by acetyl-CoA acyltransferase: Tfu_0253, Tfu_1278, Tfu_1903.
  9-Carboxy-6-methyl-3,7-dioxononanoyl-CoA <=> 7-Carboxy-4-methyl-5-oxoheptanoyl-CoA. 9-Carboxy-6-methyl-3,7-dioxononanoyl-CoA + CoA <=> 7-Carboxy-4-methyl-5-oxoheptanoyl-CoA + Acetyl-CoA (R13483, EC 2.3.1.16). Catalysed by acetyl-CoA acyltransferase: Tfu_0253, Tfu_1278, Tfu_1903.

## Other genes on the map
  Tfu_0399: putative fatty acid-CoA racemase [K01796; EC 5.1.99.4]
  Tfu_1497: alkanesulfonate monooxygenase [K17228; EC 1.14.14.35]
  Tfu_2814: putative dehydrogenase [K22969; EC 1.1.1.47]

## Modules complete in this genome
  Ectoine biosynthesis, aspartate => ectoine (M00033)
  Pentose phosphate pathway (Pentose phosphate cycle) (M00004)
  Pentose phosphate pathway, oxidative phase, glucose-6P => ribulose-5P (M00006)
  Pentose phosphate pathway, non-oxidative phase, fructose-6P => ribose-5P (M00007)
  CAM (Crassulacean acid metabolism), dark (M00168)

## Related pathways
  Glycolysis / Gluconeogenesis; Citrate cycle (TCA cycle); Pentose phosphate pathway; Fructose and mannose metabolism; Ascorbate and aldarate metabolism; Purine metabolism; Glycine, serine and threonine metabolism; Lysine biosynthesis; Lysine degradation; Tyrosine metabolism; Phenylalanine metabolism; Benzoate degradation; Inositol phosphate metabolism; Pyruvate metabolism; Chloroalkane and chloroalkene degradation; Naphthalene degradation; Aminobenzoate degradation; Glyoxylate and dicarboxylate metabolism; Styrene degradation; Methane metabolism; Carbon fixation by Calvin cycle; Other carbon fixation pathways; Vitamin B6 metabolism; Nicotinate and nicotinamide metabolism; Pinene, camphor and geraniol degradation; Nitrogen metabolism; Sulfur metabolism; Caprolactam degradation
